AGORA2 Bifidobacterium longum infantis 157F NC: genome-scale metabolic model of Bifidobacterium longum infantis 157F NC (version 2.01)
AGORA2 reconstructs the metabolism of human-associated microbes: drafts from KBase/ModelSEED refined with the DEMETER pipeline (Heinken et al. 2023, PMID 36658342).

The model has 1020 reactions, 932 metabolites and 603 genes. Metabolites by compartment: cytosol 780, extracellular space 152.

Subsystems (reactions, genes):
- Exchange/demand reaction: 167, 102
- Transport, extracellular: 158, 73
- Glycerophospholipid metabolism: 90, 8
- Nucleotide interconversion: 51, 29
- Fatty acid synthesis: 46, 6
- Cell wall biosynthesis: 35, 15
- Valine, leucine, and isoleucine metabolism: 24, 15
- Glycolysis/gluconeogenesis: 24, 22
- Methionine and cysteine metabolism: 22, 23
- Folate metabolism: 20, 13
- Starch and sucrose metabolism: 19, 12
- Pentose phosphate pathway: 19, 16
- Citric acid cycle: 18, 8
- Peptide metabolism: 18, 3
- Glycine, serine, alanine, and threonine metabolism: 15, 14
- NAD metabolism: 15, 16
- Pyruvate metabolism: 14, 13
- Aminosugar metabolism: 13, 11
- Thiamine metabolism: 13, 12
- Purine synthesis: 12, 11
- Histidine metabolism: 12, 11
- Phenylalanine metabolism: 12, 16
- Arginine and proline metabolism: 11, 13
- Pyrimidine synthesis: 10, 19
- Terpenoid backbone biosynthesis: 10, 7
- Lysine metabolism: 9, 9
- Vitamin B6 metabolism: 9, 8
- Pentose and glucuronate interconversions: 9, 5
- Tryptophan metabolism: 9, 12
- Pyrimidine catabolism: 9, 7
- CoA synthesis: 8, 5
- Glutamate metabolism: 8, 9
- Fructose and mannose metabolism: 8, 4
- Bile acid metabolism: 8, 1
- Alanine and aspartate metabolism: 7, 13
- Plant polysaccharide degradation: 7, 8
- Galactose metabolism: 7, 10
- Vitamin B12 metabolism: 6, 0
- Vitamin B2 metabolism: 6, 7
- Urea cycle: 5, 4
- Purine catabolism: 4, 9
- Nucleotide salvage pathway: 4, 3
- Drug metabolism: 4, 2
- Ubiquinone and other terpenoid-quinone biosynthesis: 4, 3
- Reactions with no subsystem: 3, 9
- Glyoxylate and dicarboxylate metabolism: 3, 4
- Tyrosine metabolism: 3, 8
- Inositol phosphate metabolism: 3, 1
- Propanoate metabolism: 3, 3
- Unassigned: 3, 2
- Beta-alanine metabolism: 2, 1
- Biotin metabolism: 2, 2
- Cholesterol metabolism: 2, 0
- Nucleotide sugar metabolism: 2, 2
- Lipopolysaccharide biosynthesis: 2, 2
- Glutathione metabolism: 1, 3
- Benzoate degradation: 1, 1
- Heme synthesis: 1, 1
- Heparan sulfate degradation: 1, 3
- tRNA Charging: 1, 1
- Tetrahydrobiopterin metabolism: 1, 1
- Miscellaneous: 1, 1
- Selenoamino acid metabolism: 1, 1
- Oxidative phosphorylation: 1, 1
- Lipoate metabolism: 1, 1
- ROS detoxification: 1, 1
- Others: 1, 1
- Sulfur metabolism: 1, 1

Biomass reaction biomass535: 0.0078094 acyl carrier protein + 0.092476 Peptidoglycan polymer (n subunits) + 0.50006 L-alanine + 0.0078094 S-Adenosyl-L-methionine + 0.28827 L-arginine + 0.23468 L-asparagine + 0.23468 L-aspartate + 40.1701 ATP + 0.0078094 calcium(2+) + 0.0078094 Chloride + 0.0078094 Coenzyme A + 0.0078094 Co2+ + 0.12988 CTP + 0.0078094 Cu2+ + 0.08898 L-cysteine + 1.3504 dCTP + 1.3504 dGTP + DNA replication + 0.0078094 Flavin adenine dinucleotide oxidized + 0.0078094 Fe2+ + 0.0078094 Fe3+ + 0.25601 L-glutamine + 0.25601 L-glutamate + 0.5958 Glycine + 0.001806 glycerol teichoic acid (n=45), linked, unsubstituted + 0.001806 glycerol teichoic acid (n=45), linked, D-ala substituted + 0.001806 glycerol teichoic acid (n=45), linked, glucose substituted + 0.2091 GTP + 34.7965 Water + 0.092623 L-histidine + 0.28255 L-isoleucine + 0.0078094 potassium + 0.43866 L-leucine + 0.33355 L-lysine + 0.14934 L-methionine + 0.0078094 magnesium + 0.0078094 Mn2+ + 0.0078094 Nicotinamide adenine dinucleotide + 0.0078094 Nicotinamide adenine dinucleotide phosphate + 0.18056 L-phenylalanine + 0.21543 L-proline + Protein biosynthesis + 0.0078094 Pyridoxal 5-phosphate + 0.0078094 Riboflavin + RNA transcription + 0.2097 L-serine + 0.0078094 sulfate + 0.001885 minor teichoic acid (acetylgalactosamine glucose phosphate, n=30) + 0.24665 L-threonine + 0.055157 L-tryptophan + 0.13425 L-tyrosine + 0.092476 Undecaprenyl diphosphate + 0.14027 UTP + 0.4116 L-valine + 0.0078094 Zinc => 0.092476 Peptidoglycan polymer (n-1 subunits) + 40 ADP + 0.0078094 apoprotein + Produced biomass + 1.3279 dATP + 1.3279 dTTP + 40 proton + 39.9922 hydrogenphosphate + 0.60443 Diphosphate